One subsystem of Path2Models BMID000000141618, a genome-scale metabolic model of Nocardioides sp. (strain BAA-499 / JS614): 1 reaction and 2 genes.
The model assigns no subsystems; reactions are grouped by the KEGG pathway of their KEGG reaction, so a group may be only a fragment of its pathway. Arrows are two-way because the pipeline did not curate directions.

1. Acetyl-CoA:carbon-dioxide ligase (ADP-forming), EC 6.4.1.2
   H(+) + malonyl-CoA(5-) + ADP + phosphate <=> acetyl-CoA(4-) + ATP + bicarbonate  (intracellular)
   Genes: Noca_4502 or Noca_3510

Subsystem: Tetracycline biosynthesis